One subsystem of AGORA2 Streptococcus pneumoniae GA11426, a genome-scale metabolic model of Streptococcus pneumoniae GA11426, version 2.01: 7 reactions and 2 genes.

1. Ferrochelatase, Cytosol
   Fe2+ + Protoporphyrin -> 2 H+ + Protoheme  (cytosol)
   Genes: SPAR23_RS09895
   MetaNetX MNXR70157

2. glutamate-1-semialdehyde aminotransferase, EC 5.4.3.8
   L-Glutamate 1-semialdehyde <-> 5-Amino-4-oxopentanoate  (cytosol)
   MetaNetX MNXR2422

3. Porphobilinogen Synthase, EC 4.2.1.24
   2 5-Amino-4-oxopentanoate -> 2 H2O + H+ + Porphobilinogen  (cytosol)
   Rhea 24067; KEGG R00036; MetaNetX MNXR103095

4. Hydroxymethylbilane Synthase, EC 2.5.1.61, 4.3.1.8
   H2O + 4 Porphobilinogen -> Hydroxymethylbilane + 4 Ammonium  (cytosol)
   Rhea 13188; KEGG R00084; MetaNetX MNXR100658

5. Uroporphyrinogen-Iii Synthase, EC 4.2.1.75
   Hydroxymethylbilane -> H2O + Uroporphyrinogen III  (cytosol)
   KEGG R03165; MetaNetX MNXR105139

6. Uroporphyrinogen Decarboxylase (Uroporphyrinogen Iii), EC 4.1.1.37
   4 H+ + Uroporphyrinogen III -> 4 CO2 + Coproporphyrinogen III  (cytosol)
   KEGG R03197; MetaNetX MNXR105140

7. Coproporphyrinogen Oxidase (O2 Required), EC 1.3.3.3
   Coproporphyrinogen III + 2 H+ + O2 -> 2 CO2 + 2 H2O + Protoporphyrinogen IX  (cytosol)
   Genes: SPAR23_RS11530
   Rhea 18260; KEGG R03220; MetaNetX MNXR96880

Subsystem: Heme synthesis